Histidine metabolism in Bacillus mycoides BtB2 4
Subsystem of AGORA2 Bacillus mycoides BtB2 4, a genome-scale metabolic model of Bacillus mycoides BtB2 4, version 2.01. It holds 17 reactions and 21 genes.

1. ATP phosphoribosyltransferase (ATPPRT), EC 2.4.2.17
   ATP + 5-Phospho-alpha-D-ribose 1-diphosphate → Diphosphate + 1-(5-Phosphoribosyl)-ATP  (cytosol)
   Genes: 1053197.3.1273_2.peg or 1053197.3.1274_1.peg
   MetaNetX MNXR68424

2. phosphoribosyl-ATP pyrophosphatase (PRATPP), EC 3.6.1.31
   Water + 1-(5-Phosphoribosyl)-ATP → proton + Diphosphate + 1-(5-Phosphoribosyl)-AMP  (cytosol)
   Genes: 1053197.3.1281_4.peg
   MetaNetX MNXR4426

3. phosphoribosyl-AMP cyclohydrolase (PRAMPC), EC 3.5.4.19
   Water + 1-(5-Phosphoribosyl)-AMP → 1-(5-Phosphoribosyl)-5-[(5-phosphoribosylamino)methylideneamino]imidazole-4-carboxamide  (cytosol)
   Genes: 1053197.3.1280_5.peg
   MetaNetX MNXR4424

4. 1-(5-phosphoribosyl)-5-[(5-phosphoribosylamino)methylideneamino)imidazole-4-carboxamide isomerase (PRMICI), EC 5.3.1.16
   1-(5-Phosphoribosyl)-5-[(5-phosphoribosylamino)methylideneamino]imidazole-4-carboxamide ⇌ 5-[(5-phospho-1-deoxyribulos-1-ylamino)methylideneamino]-1-(5-phosphoribosyl)imidazole-4-carboxamide  (cytosol)
   Genes: 1053197.3.1278_6.peg
   MetaNetX MNXR4439

5. Imidazole-glycerol-3-phosphate synthase (IG3PS), EC 2.4.2.-
   L-glutamine + 5-[(5-phospho-1-deoxyribulos-1-ylamino)methylideneamino]-1-(5-phosphoribosyl)imidazole-4-carboxamide → 5-Amino-1-(5-Phospho-D-ribosyl)imidazole-4-carboxamide + D-erythro-1-(Imidazol-4-yl)glycerol 3-phosphate + L-glutamate + proton  (cytosol)
   Genes: 1053197.3.1277_7.peg
   MetaNetX MNXR31741

6. imidazoleglycerol-phosphate dehydratase (IGPDH), EC 4.2.1.19
   D-erythro-1-(Imidazol-4-yl)glycerol 3-phosphate → Water + 3-(Imidazol-4-yl)-2-oxopropyl phosphate  (cytosol)
   Genes: 1053197.3.1276_8.peg
   MetaNetX MNXR3090

7. Histidinol-phosphate aminotransferase (EC 2.6.1.9) (HSTPTr)
   2-Oxoglutarate + L-Histidinol phosphate ⇌ L-glutamate + 3-(Imidazol-4-yl)-2-oxopropyl phosphate  (cytosol)
   Genes: 1053197.3.1390_9.peg or 1053197.3.2765_9.peg
   MetaNetX MNXR31722

8. histidinol-phosphatase (HISTP), EC 3.1.3.15
   Water + L-Histidinol phosphate → L-Histidinol + hydrogenphosphate  (cytosol)
   Genes: 1053197.3.1282_11.peg or 1053197.3.2035_14.peg
   MetaNetX MNXR2969

9. histidinol dehydrogenase (HISTD), EC 1.1.1.23
   Water + L-Histidinol + 2 Nicotinamide adenine dinucleotide → 3 proton + L-histidine + 2 Nicotinamide adenine dinucleotide - reduced  (cytosol)
   Genes: 1053197.3.1275_15.peg
   MetaNetX MNXR2968

10. Histidase (HISD), EC 4.3.1.3
   L-histidine → Ammonium + Urocanate  (cytosol)
   Genes: Bacillus_mycoides_BtB2_4__.RAST.CDS.3499
   MetaNetX MNXR83116

11. Urocanase (URCN), EC 4.2.1.49
   Water + Urocanate → 4-Imidazolone-5-propanoate  (cytosol)
   Genes: Bacillus_mycoides_BtB2_4__.RAST.CDS.3498
   KEGG R02914; MetaNetX MNXR105150

12. Imidazolonepropionase (IZPN), EC 3.5.2.7
   4-Imidazolone-5-propanoate + Water → N-Formimidoyl-L-glutamate + proton  (cytosol)
   Genes: Bacillus_mycoides_BtB2_4__.RAST.CDS.3497
   Rhea 23663; KEGG R02288; MetaNetX MNXR100896

13. formimidoylglutamase (FGLU), EC 3.5.3.8
   N-Formimidoyl-L-glutamate + Water + proton → Formamide + L-glutamate  (cytosol)
   Genes: Bacillus_mycoides_BtB2_4__.RAST.CDS.3496
   MetaNetX MNXR33152

14. L-histidinol:NAD+ oxidoreductase (HISTDOX)
   L-Histidinol + Nicotinamide adenine dinucleotide ⇌ proton + L-Histidinal + Nicotinamide adenine dinucleotide - reduced  (cytosol)
   Genes: Bacillus_mycoides_BtB2_4__.RAST.CDS.1290
   MetaNetX MNXR58251

15. L-histidinal:NAD+ oxidoreductase (HISTLOX)
   Water + L-Histidinal + Nicotinamide adenine dinucleotide → 2 proton + L-histidine + Nicotinamide adenine dinucleotide - reduced  (cytosol)
   Genes: Bacillus_mycoides_BtB2_4__.RAST.CDS.1290
   MetaNetX MNXR59227

16. Imidazole Acetaldeyde Dehydrogenase (IMACTD), EC 1.2.1.3
   Water + imidazole-4-acetaldehyde + Nicotinamide adenine dinucleotide → 2 proton + imidazol-4-ylacetate + Nicotinamide adenine dinucleotide - reduced  (cytosol)
   Genes: Bacillus_mycoides_BtB2_4__.RAST.CDS.3407 or Bacillus_mycoides_BtB2_4__.RAST.CDS.1160 or Bacillus_mycoides_BtB2_4__.RAST.CDS.3327
   Rhea 31062; KEGG R04065; MetaNetX MNXR95745

17. iad[c] amidohydrolase (INHINDH), EC 3.5.1.4
   Water + Indole-3-acetamide → indole-3-acetate + Ammonium  (cytosol)
   Genes: Bacillus_mycoides_BtB2_4__.RAST.CDS.3973
   MetaNetX MNXR81679